Metabolic pathways - Listeria welshimeri (part 4 of 6)
KEGG pathway lwe01100
Organism: Listeria welshimeri (Prokaryotes > Bacteria > Bacilli > Listeria)
Projected from a reference pathway through KEGG orthologs, so not all of it need apply to this organism.

Isoleucine biosynthesis, pyruvate => 2-oxobutanoate (module M00535, partly present):
3. 2-Methylmaleate <=> D-erythro-3-Methylmalate. 2-Methylmaleate + H2O <=> D-erythro-3-Methylmalate (R03898, EC 4.2.1.35). Catalysed by 3-isopropylmalate/(R)-2-methylmalate dehydratase large subunit: leuC; 3-isopropylmalate/(R)-2-methylmalate dehydratase small subunit: leuD.
4. D-erythro-3-Methylmalate <=> 2-Oxobutanoate. 2-Oxobutanoate + CO2 + NADH + H+ <=> D-erythro-3-Methylmalate + NAD+ (R00994, EC 1.1.1.85). Catalysed by 3-isopropylmalate dehydrogenase: leuB.

Cysteine biosynthesis, methionine => cysteine (module M00609, partly present):
1. L-Methionine <=> S-Adenosyl-L-methionine. Orthophosphate + Diphosphate + S-Adenosyl-L-methionine <=> ATP + L-Methionine + H2O (R00177, EC 2.5.1.6). Catalysed by S-adenosylmethionine synthetase: metK (lwe1683).
2. S-Adenosyl-L-methionine <=> S-Adenosyl-L-homocysteine. Reaction R10404. No gene is listed for this step.
3. S-Adenosyl-L-homocysteine <=> S-Ribosyl-L-homocysteine. S-Adenosyl-L-homocysteine + H2O <=> S-Ribosyl-L-homocysteine + Adenine (R00194, EC 3.2.2.9). Catalysed by adenosylhomocysteine nucleosidase: pfs (lwe1507).
4. S-Ribosyl-L-homocysteine <=> L-Homocysteine. S-Ribosyl-L-homocysteine <=> (S)-4,5-Dihydroxypentane-2,3-dione + L-Homocysteine (R01291, EC 4.4.1.21). Catalysed by S-ribosylhomocysteine lyase: luxS (lwe1305).
5. L-Homocysteine <=> L-Cystathionine. Reaction R10305. No gene is listed for this step.
6. L-Cystathionine <=> L-Cysteine. Reaction R01001. No gene is listed for this step.

Serine biosynthesis, glycerate-3P => serine (module M00020, partly present):
1. 3-Phospho-D-glycerate <=> 3-Phosphonooxypyruvate. 3-Phospho-D-glycerate + NAD+ <=> 3-Phosphonooxypyruvate + NADH + H+ (R01513, EC 1.1.1.95). Catalysed by D-3-phosphoglycerate dehydrogenase / 2-oxoglutarate reductase: lwe2754.
2. 3-Phosphonooxypyruvate <=> O-Phospho-L-serine. O-Phospho-L-serine + 2-Oxoglutarate <=> 3-Phosphonooxypyruvate + L-Glutamate (R04173, EC 2.6.1.52). Catalysed by phosphoserine aminotransferase: serC (lwe2755).
3. O-Phospho-L-serine <=> L-Serine. Reaction R00582. No gene is listed for this step.

Glutathione biosynthesis, glutamate => glutathione (module M00118, partly present):
1. L-Glutamate <=> gamma-L-Glutamyl-L-cysteine. ATP + L-Glutamate + L-Cysteine <=> ADP + Orthophosphate + gamma-L-Glutamyl-L-cysteine (R00894, EC 6.3.2.2). Catalysed by glutamate---cysteine ligase: lwe2717.
2. gamma-L-Glutamyl-L-cysteine <=> Glutathione. ATP + gamma-L-Glutamyl-L-cysteine + Glycine <=> ADP + Orthophosphate + Glutathione (R00497, EC 6.3.2.3). Catalysed by glutamate---cysteine ligase / glutathione synthase: lwe2717.

Galactose degradation, Leloir pathway, galactose => alpha-D-glucose-1P (module M00632, partly present):
1. D-Galactose <=> alpha-D-Galactose (R10619, EC 5.1.3.3). Catalysed by aldose 1-epimerase: mro (lwe2424).
2. alpha-D-Galactose <=> alpha-D-Galactose 1-phosphate. Reaction R01092. No gene is listed for this step.
3. alpha-D-Galactose 1-phosphate + UDP-glucose <=> UDP-alpha-D-galactose + D-Glucose 1-phosphate. Reaction R00955. No gene is listed for this step.
4. UDP-alpha-D-galactose <=> UDP-glucose. UDP-glucose <=> UDP-alpha-D-galactose (R00291, EC 5.1.3.2). Catalysed by UDP-glucose 4-epimerase: galE (lwe2425).

Guanine ribonucleotide degradation, GMP => Urate (module M00959, partly present):
1. GMP <=> Guanosine. GMP + H2O <=> Guanosine + Orthophosphate (R01227, EC 3.1.3.5). Catalysed by 5'-nucleotidase: lwe0112, lwe0283.
2. Guanosine <=> Guanine. Guanosine + Orthophosphate <=> Guanine + alpha-D-Ribose 1-phosphate (R02147, EC 2.4.2.1). Catalysed by purine-nucleoside phosphorylase: lwe1979; purine-nucleoside phosphorylase: deoD (lwe1875).
3. Guanine <=> Xanthine. Reaction R01676. No gene is listed for this step.
4. Xanthine <=> Urate. Reaction R02103 or R02107. No gene is listed for this step.

GDP-Man biosynthesis, Fru-6P => GDP-Man (module M01000, partly present):
1. D-Fructose 6-phosphate <=> D-Mannose 6-phosphate. D-Mannose 6-phosphate <=> D-Fructose 6-phosphate (R00772, EC 5.3.1.8). Catalysed by mannose-6-phosphate isomerase: manA (lwe2129).
2. D-Mannose 6-phosphate <=> D-Mannose 1-phosphate (R01818, EC 5.4.2.8). Catalysed by phosphomannomutase: lwe0858.
3. D-Mannose 1-phosphate <=> GDP-mannose. Reaction R00885. No gene is listed for this step.

Further reactions:
3-Oxohexanoyl-CoA <=> Butanoyl-CoA + Acetyl-CoA. Acetyl-CoA + Butanoyl-CoA <=> CoA + 3-Oxohexanoyl-CoA (R01177, EC 2.3.1.9). Catalysed by acetyl-CoA C-acetyltransferase: lwe1431.
Propenoyl-CoA <=> Propanoyl-CoA. Propanoyl-CoA + NADP+ <=> Propenoyl-CoA + NADPH + H+ (R00919, EC 1.3.1.-). Catalysed by acrylyl-CoA reductase (NADPH): lwe0734.
Catechol <=> 2-Hydroxymuconate semialdehyde. Catechol + Oxygen <=> 2-Hydroxymuconate semialdehyde (R00816, EC 1.13.11.2). Catalysed by catechol 2,3-dioxygenase: lwe0613.
2-Hydroxymuconate <=> gamma-Oxalocrotonate (R03966, EC 5.3.2.6). Catalysed by 4-oxalocrotonate tautomerase: lwe2514.
Acetaldehyde <=> Acetyl-CoA. Acetaldehyde + CoA + NAD+ <=> Acetyl-CoA + NADH + H+ (R00228, EC 1.2.1.10). Catalysed by acetaldehyde dehydrogenase (acetylating): lwe1137; acetaldehyde dehydrogenase / alcohol dehydrogenase: lwe1650.
4-Methylcatechol <=> 2-Hydroxy-5-methyl-cis,cis-muconic semialdehyde. 4-Methylcatechol + Oxygen <=> 2-Hydroxy-5-methyl-cis,cis-muconic semialdehyde (R05295, EC 1.13.11.2). Catalysed by catechol 2,3-dioxygenase: lwe0613.
2-Hydroxy-5-methyl-cis,cis-muconate <=> 2-Oxo-5-methyl-cis-muconate (R05389, EC 5.3.2.6). Catalysed by 4-oxalocrotonate tautomerase: lwe2514.
Propanal <=> Propanoyl-CoA. Propanal + NAD+ + CoA <=> Propanoyl-CoA + NADH + H+ (R09097, EC 1.2.1.87). Catalysed by propionaldehyde dehydrogenase: pduP (lwe1123).
2-Oxoglutarate <=> L-Glutamate. L-Glutamate + NADP+ + H2O <=> 2-Oxoglutarate + Ammonia + NADPH + H+ (R00248, EC 1.4.1.13, 1.4.1.4). Catalysed by glutamate dehydrogenase (NADP+): gdhA (lwe0526); glutamate synthase (NADPH) large chain: gltB (lwe1751); glutamate synthase (NADPH) small chain: gltD (lwe1750).
5'-Methylthioadenosine <=> 5-Methylthio-D-ribose. 5'-Methylthioadenosine + H2O <=> Adenine + 5-Methylthio-D-ribose (R01401, EC 3.2.2.9). Catalysed by adenosylhomocysteine nucleosidase: pfs.
15-cis-Phytoene <=> all-trans-Phytofluene. 15-cis-Phytoene + Acceptor <=> all-trans-Phytofluene + Reduced acceptor (R09692, EC 1.3.99.28, 1.3.99.29, 1.3.99.31). Catalysed by phytoene desaturase: lwe0983.
all-trans-Phytofluene <=> all-trans-zeta-Carotene. all-trans-Phytofluene + Acceptor <=> all-trans-zeta-Carotene + Reduced acceptor (R04787, EC 1.3.99.28, 1.3.99.29, 1.3.99.31). Catalysed by phytoene desaturase: lwe0983.
all-trans-zeta-Carotene <=> all-trans-Neurosporene. all-trans-zeta-Carotene + Reduced acceptor + Oxygen <=> all-trans-Neurosporene + 2 H2O + Acceptor (R04798, EC 1.3.99.26, 1.3.99.28, 1.3.99.31). Catalysed by phytoene desaturase: lwe0983.
all-trans-Neurosporene <=> Lycopene. all-trans-Neurosporene + Reduced acceptor + Oxygen <=> Lycopene + Acceptor + 2 H2O (R04800, EC 1.3.99.26, 1.3.99.31). Catalysed by phytoene desaturase: lwe0983.
CTP + D-Ribitol 5-phosphate <=> CDP-ribitol. CTP + D-Ribitol 5-phosphate <=> Diphosphate + CDP-ribitol (R02921, EC 2.7.7.40). Catalysed by D-ribitol-5-phosphate cytidylyltransferase: lwe1061.
5-Oxopentanoate <=> Glutarate. 5-Oxopentanoate + NAD+ + H2O <=> Glutarate + NADH + H+ (R02401, EC 1.2.1.20). Catalysed by succinate-semialdehyde dehydrogenase / glutarate-semialdehyde dehydrogenase: gabD.
D-Glycerate <=> 2-Phospho-D-glycerate. D-Glycerate + ATP <=> 2-Phospho-D-glycerate + ADP (R08572, EC 2.7.1.165). Catalysed by glycerate 2-kinase: garK-2 (lwe2762).
Uridine <=> alpha-D-Ribose 1-phosphate. Uridine + Orthophosphate <=> Uracil + alpha-D-Ribose 1-phosphate (R01876, EC 2.4.2.2). Catalysed by pyrimidine-nucleoside phosphorylase: pdp (lwe2013).
D-Ribulose 1-phosphate <=> Glycerone phosphate. D-Ribulose 1-phosphate <=> Glycerone phosphate + Glycolaldehyde (R12696, EC 4.1.2.17). Catalysed by L-fuculose-phosphate aldolase: lwe2115.
5-Amino-6-(5'-phospho-D-ribitylamino)uracil <=> 5-Amino-6-(1-D-ribitylamino)uracil. 5-Amino-6-(5'-phospho-D-ribitylamino)uracil + H2O <=> 5-Amino-6-(1-D-ribitylamino)uracil + Orthophosphate (R07280, EC 3.1.3.104). Catalysed by 5-amino-6-(5-phospho-D-ribitylamino)uracil phosphatase: lwe2278.
Riboflavin <=> FMN. ATP + Riboflavin <=> ADP + FMN (R00549, EC 2.7.1.26). Catalysed by riboflavin kinase / FMN adenylyltransferase: ribF (lwe1344).
FMN <=> FAD. ATP + FMN <=> Diphosphate + FAD (R00161, EC 2.7.7.2). Catalysed by riboflavin kinase / FMN adenylyltransferase: ribF.
Adenylyl-[sulfur-carrier protein] <=> Thiocarboxy-[sulfur-carrier protein]. [Enzyme]-S-sulfanylcysteine + Adenylyl-[sulfur-carrier protein] + Reduced acceptor <=> AMP + Thiocarboxy-[sulfur-carrier protein] + [Enzyme]-cysteine + Acceptor (R07461, EC 2.8.1.4). Catalysed by tRNA uracil 4-sulfurtransferase: thiI (lwe1605).
4-Amino-5-hydroxymethyl-2-methylpyrimidine diphosphate + 2-(2-Carboxy-4-methylthiazol-5-yl)ethyl phosphate <=> Thiamin monophosphate. 4-Amino-5-hydroxymethyl-2-methylpyrimidine diphosphate + 2-(2-Carboxy-4-methylthiazol-5-yl)ethyl phosphate <=> Thiamin monophosphate + Diphosphate + CO2 (R10712, EC 2.5.1.3). Catalysed by thiamine-phosphate pyrophosphorylase: thiE.
2-Methoxy-6-all-trans-polyprenyl-1,4-benzoquinol <=> 5-Methoxy-2-methyl-3-(all-trans-polyprenyl)benzene-1,4-diol. S-Adenosyl-L-methionine + 2-Methoxy-6-all-trans-polyprenyl-1,4-benzoquinol <=> S-Adenosyl-L-homocysteine + 5-Methoxy-2-methyl-3-(all-trans-polyprenyl)benzene-1,4-diol (R09737, EC 2.1.1.201). Catalysed by demethylmenaquinone methyltransferase / 2-methoxy-6-polyprenyl-1,4-benzoquinol methylase: menG.
Xylitol <=> D-Xylulose. Xylitol + NAD+ <=> D-Xylulose + NADH + H+ (R01896, EC 1.1.1.14). Catalysed by L-iditol 2-dehydrogenase: lwe2612, lwe2613.
D-Xylulose <=> D-Xylulose 5-phosphate. ATP + D-Xylulose <=> ADP + D-Xylulose 5-phosphate (R01639, EC 2.7.1.17). Catalysed by xylulokinase: xylB (lwe0244).
Nicotinate D-ribonucleotide <=> Deamino-NAD+. ATP + Nicotinate D-ribonucleotide <=> Diphosphate + Deamino-NAD+ (R03005, EC 2.7.7.18). Catalysed by nicotinate-nucleotide adenylyltransferase: nadD (lwe1501).
Deamino-NAD+ <=> NAD+. ATP + Deamino-NAD+ + Ammonia <=> AMP + Diphosphate + NAD+ (R00189, EC 6.3.1.5). Catalysed by NAD+ synthase: lwe1068.
Oxaloacetate + Propanoyl-CoA <=> 2-Methylcitrate. 2-Methylcitrate + CoA <=> Propanoyl-CoA + Oxaloacetate + H2O (R00931, EC 2.3.3.5). Catalysed by 2-methylcitrate synthase: citZ.
(Z)-But-2-ene-1,2,3-tricarboxylate <=> (2S,3R)-3-Hydroxybutane-1,2,3-tricarboxylate. (2S,3R)-3-Hydroxybutane-1,2,3-tricarboxylate <=> (Z)-But-2-ene-1,2,3-tricarboxylate + H2O (R04425, EC 4.2.1.99). Catalysed by aconitate hydratase A / 2-methylisocitrate dehydratase: acnA.
L-Leucine <=> 4-Methyl-2-oxopentanoate. L-Leucine + 2-Oxoglutarate <=> 4-Methyl-2-oxopentanoate + L-Glutamate (R01090, EC 2.6.1.42). Catalysed by branched-chain amino acid aminotransferase: ilvE.
4-Methyl-2-oxopentanoate + Thiamin diphosphate <=> 3-Methyl-1-hydroxybutyl-ThPP + CO2 (R07601, EC 1.2.4.4). Catalysed by 2-oxoisovalerate dehydrogenase E1 component subunit alpha: lwe1387; 2-oxoisovalerate dehydrogenase E1 component subunit beta: lwe1388.
3-Methyl-1-hydroxybutyl-ThPP + Enzyme N6-(lipoyl)lysine <=> [Dihydrolipoyllysine-residue (2-methylpropanoyl)transferase] S-(3-methylbutanoyl)dihydrolipoyllysine + Thiamin diphosphate (R07602, EC 1.2.4.4). Catalysed by 2-oxoisovalerate dehydrogenase E1 component subunit alpha: lwe1387; 2-oxoisovalerate dehydrogenase E1 component subunit beta: lwe1388.
[Dihydrolipoyllysine-residue (2-methylpropanoyl)transferase] S-(3-methylbutanoyl)dihydrolipoyllysine <=> 3-Methylbutanoyl-CoA + Enzyme N6-(dihydrolipoyl)lysine. 3-Methylbutanoyl-CoA + Enzyme N6-(dihydrolipoyl)lysine <=> CoA + [Dihydrolipoyllysine-residue (2-methylpropanoyl)transferase] S-(3-methylbutanoyl)dihydrolipoyllysine (R04097, EC 2.3.1.168). Catalysed by 2-oxoisovalerate dehydrogenase E2 component (dihydrolipoyl transacylase): lwe1389.
Oxaloacetate <=> L-Aspartate. L-Aspartate + 2-Oxoglutarate <=> Oxaloacetate + L-Glutamate (R00355, EC 2.6.1.1). Catalysed by aspartate aminotransferase: aspB.
Anthraniloyl-CoA <=> 2-Methylquinolin-4-ol. Anthraniloyl-CoA + 2 Malonyl-CoA <=> 2-Methylquinolin-4-ol + 3 CO2 + 3 CoA (R12049, EC 2.3.1.-). Catalysed by acyl carrier protein: acpA (lwe1825).
Indoleglycerol phosphate <=> Indole. Indoleglycerol phosphate <=> Indole + D-Glyceraldehyde 3-phosphate (R02340, EC 4.2.1.20). Catalysed by tryptophan synthase alpha chain: trpA; tryptophan synthase beta chain: trpB.
Acetate <=> Acetyl-CoA. ATP + Acetate + CoA <=> AMP + Diphosphate + Acetyl-CoA (R00235, EC 6.2.1.1). Catalysed by acetyl-CoA synthetase: acsA (lwe2672).
5,10-Methylenetetrahydrofolate <=> 5-Methyltetrahydrofolate. 5-Methyltetrahydrofolate + NAD+ <=> 5,10-Methylenetetrahydrofolate + NADH + H+ (R07168, EC 1.5.1.54). Catalysed by methionine synthase / methylenetetrahydrofolate reductase (NADH): lwe1696.
2-Oxo-3-hydroxy-4-phosphobutanoate <=> O-Phospho-4-hydroxy-L-threonine. O-Phospho-4-hydroxy-L-threonine + 2-Oxoglutarate <=> 2-Oxo-3-hydroxy-4-phosphobutanoate + L-Glutamate (R05085, EC 2.6.1.52). Catalysed by phosphoserine aminotransferase: serC.
IMP <=> Inosine. IMP + H2O <=> Inosine + Orthophosphate (R01126, EC 3.1.3.5). Catalysed by 5'-nucleotidase: lwe0112, lwe0283.
AMP <=> Adenosine. AMP + H2O <=> Adenosine + Orthophosphate (R00183, EC 3.1.3.5). Catalysed by 5'-nucleotidase: lwe0112, lwe0283.
Inosine <=> Hypoxanthine. Inosine + Orthophosphate <=> Hypoxanthine + alpha-D-Ribose 1-phosphate (R01863, EC 2.4.2.1). Catalysed by purine-nucleoside phosphorylase: lwe1979; purine-nucleoside phosphorylase: deoD.
Thiamin monophosphate <=> Thiamine. Thiamin monophosphate + H2O <=> Thiamine + Orthophosphate (R02135, EC 3.1.3.100). Catalysed by ribosome biogenesis GTPase / thiamine phosphate phosphatase: lwe1347, lwe1838.
Thiamine <=> Thiamin diphosphate. ATP + Thiamine <=> AMP + Thiamin diphosphate (R00619, EC 2.7.6.2). Catalysed by thiamine pyrophosphokinase: lwe1836.
3-Ureidopropionate <=> beta-Alanine. 3-Ureidopropionate + H2O <=> beta-Alanine + CO2 + Ammonia (R00905, EC 3.5.1.6). Catalysed by beta-ureidopropionase / N-carbamoyl-L-amino-acid hydrolase: lwe0498.
(R)-3-Ureidoisobutyrate <=> (R)-3-Amino-2-methylpropanoate. (R)-3-Ureidoisobutyrate + H2O <=> (R)-3-Amino-2-methylpropanoate + CO2 + Ammonia (R04666, EC 3.5.1.6). Catalysed by beta-ureidopropionase / N-carbamoyl-L-amino-acid hydrolase: lwe0498.
L-Threonine <=> 2-Oxobutanoate. L-Threonine <=> 2-Oxobutanoate + Ammonia (R00996, EC 4.3.1.19). Catalysed by threonine dehydratase: ilvA (lwe2010).
Ammonia <=> L-Glutamine. ATP + L-Glutamate + Ammonia <=> ADP + Orthophosphate + L-Glutamine (R00253, EC 6.3.1.2). Catalysed by glutamine synthetase: glnA (lwe1314).
O-Phospho-L-homoserine <=> L-Threonine. O-Phospho-L-homoserine + H2O <=> L-Threonine + Orthophosphate (R01466, EC 4.2.3.1). Catalysed by threonine synthase: thrC (lwe2495).
Reduced FMN <=> FMN. Reduced FMN + NAD+ <=> FMN + NADH + H+ (R05705, EC 1.5.1.39). Catalysed by FMN reductase [NAD(P)H]: lwe2130.
Ascorbate <=> L-Ascorbate 6-phosphate. Protein N(pi)-phospho-L-histidine + Ascorbate <=> Protein histidine + L-Ascorbate 6-phosphate (R07671, EC 2.7.1.194). Catalysed by ascorbate PTS system EIIA or EIIAB component: lwe2600; ascorbate PTS system EIIB component: lwe2599; ascorbate PTS system EIIC component: lwe2598.
L-Serine <=> Pyruvate. L-Serine <=> Pyruvate + Ammonia (R00220, EC 4.3.1.17, 4.3.1.19). Catalysed by L-serine dehydratase: sdhA (lwe1831), sdhB (lwe1832); threonine dehydratase: ilvA.
Decaprenol phosphate + UDP-N-acetyl-D-glucosamine <=> GlcNAc-pyrophosphoryldecaprenol. UDP-N-acetyl-D-glucosamine + Decaprenol phosphate <=> UMP + GlcNAc-pyrophosphoryldecaprenol (R12075, EC 2.7.8.35). Catalysed by UDP-GlcNAc:undecaprenyl-phosphate/decaprenyl-phosphate GlcNAc-1-phosphate transferase: lwe0941, lwe2467.
S-Adenosyl-L-methionine <=> S-Adenosyl-L-homocysteine. S-Adenosyl-L-methionine + DNA cytosine <=> S-Adenosyl-L-homocysteine + 5-Methylcytosine in DNA (R04858, EC 2.1.1.37). Catalysed by DNA (cytosine-5)-methyltransferase 1: lcmA (lwe0291).
1D-myo-Inositol 3-phosphate <=> myo-Inositol. 1D-myo-Inositol 3-phosphate + H2O <=> myo-Inositol + Orthophosphate (R01187, EC 3.1.3.25). Catalysed by myo-inositol-1(or 4)-monophosphatase: lwe1044.
1-Acyl-sn-glycerol 3-phosphate <=> Phosphatidate. Phosphatidate + CoA <=> 1-Acyl-sn-glycerol 3-phosphate + Acyl-CoA (R02241, EC 2.3.1.51). Catalysed by 1-acyl-sn-glycerol-3-phosphate acyltransferase: lwe1663.
(S)-1-Pyrroline-5-carboxylate <=> L-Proline. L-Proline + NAD+ <=> (S)-1-Pyrroline-5-carboxylate + NADH + H+ (R01248, EC 1.5.1.2). Catalysed by pyrroline-5-carboxylate reductase: proC, lwe1403.
Phosphatidate <=> CDP-diacylglycerol. CTP + Phosphatidate <=> Diphosphate + CDP-diacylglycerol (R01799, EC 2.7.7.41). Catalysed by phosphatidate cytidylyltransferase: cdsA (lwe1331).
L-Arogenate <=> L-Phenylalanine. L-Arogenate <=> L-Phenylalanine + H2O + CO2 (R00691, EC 4.2.1.51). Catalysed by prephenate dehydratase: pheA.
D-Glucose 1-phosphate <=> D-Glucose 6-phosphate (R08639, EC 5.4.2.2). Catalysed by phosphoglucomutase: lwe2423.
UDP-N-acetyl-alpha-D-glucosamine <=> UDP-N-acetyl-D-mannosamine (R00420, EC 5.1.3.14). Catalysed by UDP-N-acetylglucosamine 2-epimerase (non-hydrolysing): lwe2486.
D-Ribose 5-phosphate <=> 5-Phospho-alpha-D-ribose 1-diphosphate. ATP + D-Ribose 5-phosphate <=> AMP + 5-Phospho-alpha-D-ribose 1-diphosphate (R01049, EC 2.7.6.1). Catalysed by ribose-phosphate pyrophosphokinase: prs (lwe0168), prs (lwe0466).
D-Ribose 5-phosphate + D-Glyceraldehyde 3-phosphate + L-Glutamine <=> Pyridoxal phosphate. D-Ribose 5-phosphate + D-Glyceraldehyde 3-phosphate + L-Glutamine <=> Pyridoxal phosphate + L-Glutamate + 3 H2O + Orthophosphate (R10089, EC 4.3.3.6). Catalysed by pyridoxal 5'-phosphate synthase pdxS subunit: yaaD (lwe2122); pyridoxal 5'-phosphate synthase pdxT subunit: lwe2123.
2-Oxoadipate <=> Glutaryl-CoA. 2-Oxoadipate + CoA + NAD+ <=> Glutaryl-CoA + CO2 + NADH + H+ (R01933, EC 1.2.1.-). Catalysed by dihydrolipoyl dehydrogenase: pdhD, lwe1386.
Malonyl-[acyl-carrier protein] + Hexadecanoyl-[acp] <=> 3-Oxostearoyl-[acp]. Hexadecanoyl-[acp] + Malonyl-[acyl-carrier protein] <=> 3-Oxostearoyl-[acp] + Acyl-carrier protein + CO2 (R07762, EC 2.3.1.179). Catalysed by 3-oxoacyl-[acyl-carrier-protein] synthase II: fabF.
3-Oxostearoyl-[acp] <=> (3R)-3-Hydroxyoctadecanoyl-[acyl-carrier protein]. 3-Oxostearoyl-[acp] + NADPH + H+ <=> (3R)-3-Hydroxyoctadecanoyl-[acyl-carrier protein] + NADP+ (R07763, EC 1.1.1.100). Catalysed by 3-oxoacyl-[acyl-carrier protein] reductase: lwe1410, fabG, lwe2751.
(3R)-3-Hydroxyoctadecanoyl-[acyl-carrier protein] <=> (2E)-Octadecenoyl-[acp]. (3R)-3-Hydroxyoctadecanoyl-[acyl-carrier protein] <=> (2E)-Octadecenoyl-[acp] + H2O (R07764, EC 2.3.1.-, 4.2.1.-). Catalysed by 3-hydroxyacyl-[acyl-carrier-protein] dehydratase: fabZ.
(2E)-Octadecenoyl-[acp] <=> Octadecanoyl-[acyl-carrier protein]. (2E)-Octadecenoyl-[acp] + NADH + H+ <=> Octadecanoyl-[acyl-carrier protein] + NAD+ (R07765, EC 1.3.1.9). Catalysed by enoyl-[acyl-carrier protein] reductase I: lwe0952; enoyl-[acyl-carrier protein] reductase II: lwe0809.
Octanoic acid <=> [Lipoyl-carrier protein E2]-N6-octanoyl-L-lysine. ATP + Octanoic acid + Lipoyl-carrier protein E2 <=> [Lipoyl-carrier protein E2]-N6-octanoyl-L-lysine + AMP + Diphosphate (R12429, EC 6.3.1.20). Catalysed by lipoate---protein ligase: lwe0725, lwe0911.
CoA <=> Acyl-carrier protein. CoA + Apo-[acyl-carrier protein] <=> Adenosine 3',5'-bisphosphate + Acyl-carrier protein (R01625, EC 2.7.8.7). Catalysed by holo-[acyl-carrier protein] synthase: acpS (lwe0867).
Propanoyl-CoA <=> Propanoyl phosphate. Propanoyl-CoA + Orthophosphate <=> Propanoyl phosphate + CoA (R00921, EC 2.3.1.222, 2.3.1.8). Catalysed by phosphate acetyltransferase: pta; phosphate propanoyltransferase: pduL (lwe1118).
Propanoyl-CoA <=> Enzyme N6-(S-propyldihydrolipoyl)lysine. Propanoyl-CoA + Enzyme N6-(dihydrolipoyl)lysine <=> CoA + Enzyme N6-(S-propyldihydrolipoyl)lysine (R10998, EC 2.3.1.168). Catalysed by 2-oxoisovalerate dehydrogenase E2 component (dihydrolipoyl transacylase): lwe1389.
L-Glutamate <=> L-Glutamine. L-Glutamine + H2O <=> L-Glutamate + Ammonia (R00256, EC 3.5.1.2, 6.3.5.5). Catalysed by carbamoyl-phosphate synthase large subunit: carB; carbamoyl-phosphate synthase small subunit: carA; phosphoribosylformylglycinamidine synthase subunit PurQ / glutaminase: purQ.
2-Oxoglutaramate <=> 2-Oxoglutarate. 2-Oxoglutaramate + H2O <=> 2-Oxoglutarate + Ammonia (R00269, EC 3.5.1.3). Catalysed by omega-amidase: lwe0256.
L-Glutamate <=> D-Glutamate (R00260, EC 5.1.1.3). Catalysed by glutamate racemase: racE (lwe1192).
2-Oxoglutarate <=> L-Glutamate. 2 L-Glutamate + NADP+ <=> L-Glutamine + 2-Oxoglutarate + NADPH + H+ (R00114, EC 1.4.1.13). Catalysed by glutamate synthase (NADPH) large chain: gltB; glutamate synthase (NADPH) small chain: gltD.
(4R)-4-Hydroxy-2-oxoglutarate <=> L-erythro-4-Hydroxyglutamate. L-erythro-4-Hydroxyglutamate + 2-Oxoglutarate <=> (4R)-4-Hydroxy-2-oxoglutarate + L-Glutamate (R05052, EC 2.6.1.1). Catalysed by aspartate aminotransferase: aspB.
(4R)-4-Hydroxy-2-oxoglutarate <=> L-erythro-4-Hydroxyglutamate. D-Aspartate + (4R)-4-Hydroxy-2-oxoglutarate <=> Oxaloacetate + L-erythro-4-Hydroxyglutamate (R05053, EC 2.6.1.21). Catalysed by D-alanine transaminase: dat (lwe1635).
Pyridoxine <=> Pyridoxine phosphate. ATP + Pyridoxine <=> ADP + Pyridoxine phosphate (R01909, EC 2.7.1.35). Catalysed by pyridoxine kinase: thiD (lwe0630).
Acetate <=> Acetyl adenylate. ATP + Acetate <=> Diphosphate + Acetyl adenylate (R00316, EC 6.2.1.1). Catalysed by acetyl-CoA synthetase: acsA.
Acetyl adenylate <=> Acetyl-CoA. Acetyl adenylate + CoA <=> AMP + Acetyl-CoA (R00236, EC 6.2.1.1). Catalysed by acetyl-CoA synthetase: acsA.
(S)-Lactate <=> Lactoyl-CoA. Lactoyl-CoA + Propanoate <=> (S)-Lactate + Propanoyl-CoA (R01449, EC 2.8.3.1). Catalysed by propionate CoA-transferase: pct (lwe2190).
Pyruvate <=> Acetyl phosphate. Pyruvate + Orthophosphate + Oxygen <=> Acetyl phosphate + Hydrogen peroxide + CO2 (R00207, EC 1.2.3.3). Catalysed by pyruvate oxidase: lwe0691.
Acetyl phosphate <=> Acetate. Acetyl phosphate + H2O <=> Acetate + Orthophosphate (R00317, EC 3.6.1.7). Catalysed by acylphosphatase: lwe1397.
Pyruvate <=> Acetyl-CoA. Acetyl-CoA + Formate <=> CoA + Pyruvate (R00212, EC 2.3.1.54). Catalysed by formate C-acetyltransferase: pflB (lwe1422), lwe1943.
Pyruvate <=> (S)-Lactate. (S)-Lactate + NAD+ <=> Pyruvate + NADH + H+ (R00703, EC 1.1.1.27). Catalysed by L-lactate dehydrogenase: ldh (lwe0172), ldhB (lwe1547), lwe1685.
Pyruvate <=> L-Cysteine. L-Cysteine + H2O <=> Hydrogen sulfide + Pyruvate + Ammonia (R00782, EC 4.4.1.13). Catalysed by cysteine-S-conjugate beta-lyase: lwe1697; cysteine-S-conjugate beta-lyase: lwe2319.
L-Cystine <=> Thiocysteine. L-Cystine + H2O <=> Pyruvate + Ammonia + Thiocysteine (R02408, EC 4.4.1.13). Catalysed by cysteine-S-conjugate beta-lyase: lwe1697; cysteine-S-conjugate beta-lyase: lwe2319.
L-Cysteate <=> 3-Sulfopyruvate. L-Cysteate + 2-Oxoglutarate <=> 3-Sulfopyruvate + L-Glutamate (R02433, EC 2.6.1.1). Catalysed by aspartate aminotransferase: aspB.
Pyruvate <=> D-Alanine. D-Alanine + 2-Oxoglutarate <=> Pyruvate + D-Glutamate (R01148, EC 2.6.1.21). Catalysed by D-alanine transaminase: dat.
D-Alanine <=> D-Alanyl-D-alanine. ATP + 2 D-Alanine <=> ADP + Orthophosphate + D-Alanyl-D-alanine (R01150, EC 6.3.2.4). Catalysed by D-alanine-D-alanine ligase: ddlA (lwe0848).
D-Alanine <=> O-D-Alanyl-poly(ribitol phosphate). ATP + D-Alanine + Poly(ribitol phosphate) <=> AMP + Diphosphate + O-D-Alanyl-poly(ribitol phosphate) (R02718, EC 6.1.1.13). Catalysed by D-alanine--poly(phosphoribitol) ligase subunit 1: dltA (lwe0956); D-alanine--poly(phosphoribitol) ligase subunit 2: dltC (lwe0954).
Pyruvate <=> D-Alanine. D-Amino acid + Pyruvate <=> 2-Oxo acid + D-Alanine (R01344, EC 2.6.1.21). Catalysed by D-alanine transaminase: dat.
3-Sulfinylpyruvate <=> 3-Sulfino-L-alanine. 3-Sulfino-L-alanine + 2-Oxoglutarate <=> 3-Sulfinylpyruvate + L-Glutamate (R02619, EC 2.6.1.1). Catalysed by aspartate aminotransferase: aspB.
L-Cysteine + [Enzyme]-cysteine <=> [Enzyme]-S-sulfanylcysteine. [Enzyme]-cysteine + L-Cysteine <=> [Enzyme]-S-sulfanylcysteine + L-Alanine (R07460, EC 2.8.1.7). Catalysed by cysteine desulfurase: lwe1526, lwe1606.
3-Sulfino-L-alanine <=> Hypotaurine. 3-Sulfino-L-alanine <=> Hypotaurine + CO2 (R02466, EC 4.1.1.15). Catalysed by glutamate decarboxylase: gadB.
Taurine <=> L-Cysteate. L-Cysteate <=> Taurine + CO2 (R01682, EC 4.1.1.15). Catalysed by glutamate decarboxylase: gadB.
Mercaptopyruvate <=> L-Cysteine. L-Cysteine + 2-Oxoglutarate <=> Mercaptopyruvate + Glutamate (R00896, EC 2.6.1.1). Catalysed by aspartate aminotransferase: aspB.
Methylglyoxal <=> Hydroxyacetone. Methylglyoxal + NADPH + H+ <=> Hydroxyacetone + NADP+ (R02528, EC 1.1.1.-). Catalysed by NADP-dependent alcohol dehydrogenase: lwe0519.
Phosphoenolpyruvate <=> Pyruvate. Nucleoside triphosphate + Pyruvate <=> NDP + Phosphoenolpyruvate (R02320, EC 2.7.1.40). Catalysed by pyruvate kinase: pykA.
L-Threonine <=> L-Threonine O-3-phosphate. L-Threonine + ATP <=> L-Threonine O-3-phosphate + ADP (R06531, EC 2.7.1.177). Catalysed by L-threonine kinase: lwe1128.
L-Threonine O-3-phosphate <=> D-1-Aminopropan-2-ol O-phosphate. L-Threonine O-3-phosphate <=> D-1-Aminopropan-2-ol O-phosphate + CO2 (R06530, EC 4.1.1.81). Catalysed by threonine-phosphate decarboxylase: cobD (lwe1127).
2-Oxoglutarate <=> Succinyl-CoA. 2-Oxoglutarate + CoA + NAD+ <=> Succinyl-CoA + CO2 + NADH + H+ (R08549, EC 1.2.1.105). Catalysed by dihydrolipoyl dehydrogenase: pdhD, lwe1386.
D-Glutamate <=> D-Glutamine. D-Glutamine + H2O <=> D-Glutamate + Ammonia (R01579, EC 3.5.1.2). Catalysed by phosphoribosylformylglycinamidine synthase subunit PurQ / glutaminase: purQ.
2-Hydroxy-6-oxoocta-2,4,7-trienoate <=> 3-Vinylcatechol. 3-Vinylcatechol + Oxygen <=> 2-Hydroxy-6-oxoocta-2,4,7-trienoate (R05404, EC 1.13.11.2). Catalysed by catechol 2,3-dioxygenase: lwe0613.
(S)-3-Hydroxyisobutyrate <=> (S)-Methylmalonate semialdehyde. (S)-3-Hydroxyisobutyrate + NAD+ <=> (S)-Methylmalonate semialdehyde + NADH + H+ (R05066, EC 1.1.1.31). Catalysed by 3-hydroxyisobutyrate dehydrogenase: lwe0989.
2-Methylpropanoyl-CoA <=> [Dihydrolipoyllysine-residue (2-methylpropanoyl)transferase] S-(2-methylpropanoyl)dihydrolipoyllysine. 2-Methylpropanoyl-CoA + Enzyme N6-(dihydrolipoyl)lysine <=> CoA + [Dihydrolipoyllysine-residue (2-methylpropanoyl)transferase] S-(2-methylpropanoyl)dihydrolipoyllysine (R02662, EC 2.3.1.168). Catalysed by 2-oxoisovalerate dehydrogenase E2 component (dihydrolipoyl transacylase): lwe1389.
D-Phenylalanine <=> Phenylpyruvate. D-Phenylalanine + 2-Oxoglutarate <=> Phenylpyruvate + D-Glutamate (R01582, EC 2.6.1.21). Catalysed by D-alanine transaminase: dat.
2-Phenylacetamide <=> Phenylacetic acid. 2-Phenylacetamide + H2O <=> Phenylacetic acid + Ammonia (R02540, EC 3.5.1.4). Catalysed by amidase: lwe2553.
Mandelonitrile <=> Prunasin. Prunasin + H2O <=> Mandelonitrile + D-Glucose (R02558, EC 3.2.1.21). Catalysed by beta-glucosidase: lwe1090, lwe1746, bglX-2 (lwe2727); beta-glucosidase: lwe0328.
Prunasin <=> Amygdalin. Prunasin + D-Glucose <=> Amygdalin + H2O (R02985, EC 3.2.1.21). Catalysed by beta-glucosidase: lwe1090, lwe1746, bglX-2; beta-glucosidase: lwe0328.
Quercetin <=> Isoquercitrin. Isoquercitrin + H2O <=> Quercetin + beta-D-Glucose (R13065, EC 3.2.1.21). Catalysed by beta-glucosidase: lwe1090, lwe1746, bglX-2; beta-glucosidase: lwe0328.
Glycerone phosphate <=> Methylglyoxal. Glycerone phosphate <=> Methylglyoxal + Orthophosphate (R01016, EC 4.2.3.3). Catalysed by methylglyoxal synthase: mgsA (lwe1925).
Glycerone phosphate <=> 2-Deoxy-5-keto-D-gluconic acid 6-phosphate. 2-Deoxy-5-keto-D-gluconic acid 6-phosphate <=> 3-Oxopropanoate + Glycerone phosphate (R05378, EC 4.1.2.29). Catalysed by 6-phospho-5-dehydro-2-deoxy-D-gluconate aldolase: fbaA (lwe2506).
D-Ribulose 5-phosphate <=> D-Ribitol 5-phosphate. D-Ribitol 5-phosphate + NADP+ <=> D-Ribulose 5-phosphate + NADPH + H+ (R01525, EC 1.1.1.405). Catalysed by ribitol-5-phosphate 2-dehydrogenase (NADP+): lwe1062.
GTP <=> Guanosine 3'-diphosphate 5'-triphosphate. ATP + GTP <=> AMP + Guanosine 3'-diphosphate 5'-triphosphate (R00429, EC 2.7.6.5). Catalysed by GTP diphosphokinase / guanosine-3',5'-bis(diphosphate) 3'-diphosphatase: relA (lwe1536); GTP pyrophosphokinase: lwe0760, lwe0949.
